Pathway: Fatty acid metabolism - Bordetella sp. J329
KEGG pathway boj01212
Organism: Bordetella sp. J329 (Prokaryotes > Bacteria > Betaproteobacteria > Bordetella)
Derived from the reference map by orthology, which does not show that the pathway is active here.
Class: Pathway map

## Fatty acid biosynthesis, elongation (module M00083, complete in this genome)
1) Acetyl-[acyl-carrier protein] + Malonyl-[acyl-carrier protein] => Acetoacetyl-[acp]. Acetyl-[acyl-carrier protein] + Malonyl-[acyl-carrier protein] <=> Acetoacetyl-[acp] + CO2 + Acyl-carrier protein (R04355, EC 2.3.1.179). Catalysed by 3-oxoacyl-[acyl-carrier-protein] synthase II: CBF45_13755.
2) Acetoacetyl-[acp] => (3R)-3-Hydroxybutanoyl-[acyl-carrier protein]. (3R)-3-Hydroxybutanoyl-[acyl-carrier protein] + NADP+ <=> Acetoacetyl-[acp] + NADPH + H+ (R04533, EC 1.1.1.100). Catalysed by 3-oxoacyl-[acyl-carrier protein] reductase: CBF45_11140, CBF45_12510, fabG (CBF45_13765), CBF45_17450.
3) (3R)-3-Hydroxybutanoyl-[acyl-carrier protein] => But-2-enoyl-[acyl-carrier protein]. (3R)-3-Hydroxybutanoyl-[acyl-carrier protein] <=> But-2-enoyl-[acyl-carrier protein] + H2O (R04428, EC 4.2.1.59). Catalysed by 3-hydroxyacyl-[acyl-carrier-protein] dehydratase: CBF45_08475.
4) But-2-enoyl-[acyl-carrier protein] => Butyryl-[acp]. Butyryl-[acp] + NAD+ <=> But-2-enoyl-[acyl-carrier protein] + NADH + H+ (R04429, EC 1.3.1.9). Catalysed by enoyl-[acyl-carrier protein] reductase I: CBF45_09820, CBF45_15455. Alternatively: Butyryl-[acp] + NADP+ <=> But-2-enoyl-[acyl-carrier protein] + NADPH + H+ (R04430, EC 1.3.1.10). Catalysed by enoyl-[acyl-carrier protein] reductase I: CBF45_09820, CBF45_15455.
5) Butyryl-[acp] + Malonyl-[acyl-carrier protein] => 3-Oxohexanoyl-[acp]. Butyryl-[acp] + Malonyl-[acyl-carrier protein] <=> 3-Oxohexanoyl-[acp] + CO2 + Acyl-carrier protein (R04952, EC 2.3.1.179). Catalysed by 3-oxoacyl-[acyl-carrier-protein] synthase II: CBF45_13755.
6) 3-Oxohexanoyl-[acp] => (3R)-3-Hydroxyhexanoyl-[acyl-carrier protein]. (3R)-3-Hydroxyhexanoyl-[acyl-carrier protein] + NADP+ <=> 3-Oxohexanoyl-[acp] + NADPH + H+ (R04953, EC 1.1.1.100). Catalysed by 3-oxoacyl-[acyl-carrier protein] reductase: CBF45_11140, CBF45_12510, fabG, CBF45_17450.
7) (3R)-3-Hydroxyhexanoyl-[acyl-carrier protein] => trans-Hex-2-enoyl-[acp]. (3R)-3-Hydroxyhexanoyl-[acyl-carrier protein] <=> trans-Hex-2-enoyl-[acp] + H2O (R04954, EC 4.2.1.59). Catalysed by 3-hydroxyacyl-[acyl-carrier-protein] dehydratase: CBF45_08475.
8) trans-Hex-2-enoyl-[acp] => Hexanoyl-[acp]. Hexanoyl-[acp] + NAD+ <=> trans-Hex-2-enoyl-[acp] + NADH + H+ (R04955, EC 1.3.1.9). Catalysed by enoyl-[acyl-carrier protein] reductase I: CBF45_09820, CBF45_15455. Alternatively: Hexanoyl-[acp] + NADP+ <=> trans-Hex-2-enoyl-[acp] + NADPH + H+ (R04956, EC 1.3.1.10). Catalysed by enoyl-[acyl-carrier protein] reductase I: CBF45_09820, CBF45_15455.
9) Hexanoyl-[acp] + Malonyl-[acyl-carrier protein] => 3-Oxooctanoyl-[acp]. Hexanoyl-[acp] + Malonyl-[acyl-carrier protein] <=> 3-Oxooctanoyl-[acp] + CO2 + Acyl-carrier protein (R04957, EC 2.3.1.179). Catalysed by 3-oxoacyl-[acyl-carrier-protein] synthase II: CBF45_13755.
10) 3-Oxooctanoyl-[acp] => (3R)-3-Hydroxyoctanoyl-[acyl-carrier protein]. (3R)-3-Hydroxyoctanoyl-[acyl-carrier protein] + NADP+ <=> 3-Oxooctanoyl-[acp] + NADPH + H+ (R04536, EC 1.1.1.100). Catalysed by 3-oxoacyl-[acyl-carrier protein] reductase: CBF45_11140, CBF45_12510, fabG, CBF45_17450.
11) (3R)-3-Hydroxyoctanoyl-[acyl-carrier protein] => trans-Oct-2-enoyl-[acp]. (3R)-3-Hydroxyoctanoyl-[acyl-carrier protein] <=> trans-Oct-2-enoyl-[acp] + H2O (R04537, EC 4.2.1.59). Catalysed by 3-hydroxyacyl-[acyl-carrier-protein] dehydratase: CBF45_08475.
12) trans-Oct-2-enoyl-[acp] => Octanoyl-[acp]. Octanoyl-[acp] + NAD+ <=> trans-Oct-2-enoyl-[acp] + NADH + H+ (R04958, EC 1.3.1.9). Catalysed by enoyl-[acyl-carrier protein] reductase I: CBF45_09820, CBF45_15455. Alternatively: Octanoyl-[acp] + NADP+ <=> trans-Oct-2-enoyl-[acp] + NADPH + H+ (R04959, EC 1.3.1.10). Catalysed by enoyl-[acyl-carrier protein] reductase I: CBF45_09820, CBF45_15455.
13) Octanoyl-[acp] + Malonyl-[acyl-carrier protein] => 3-Oxodecanoyl-[acp]. Octanoyl-[acp] + Malonyl-[acyl-carrier protein] <=> 3-Oxodecanoyl-[acp] + CO2 + Acyl-carrier protein (R04960, EC 2.3.1.179). Catalysed by 3-oxoacyl-[acyl-carrier-protein] synthase II: CBF45_13755.
14) 3-Oxodecanoyl-[acp] => (3R)-3-Hydroxydecanoyl-[acyl-carrier protein]. (3R)-3-Hydroxydecanoyl-[acyl-carrier protein] + NADP+ <=> 3-Oxodecanoyl-[acp] + NADPH (R04534, EC 1.1.1.100). Catalysed by 3-oxoacyl-[acyl-carrier protein] reductase: CBF45_11140, CBF45_12510, fabG, CBF45_17450.
15) (3R)-3-Hydroxydecanoyl-[acyl-carrier protein] => trans-Dec-2-enoyl-[acp]. (3R)-3-Hydroxydecanoyl-[acyl-carrier protein] <=> trans-Dec-2-enoyl-[acp] + H2O (R04535, EC 4.2.1.59). Catalysed by 3-hydroxyacyl-[acyl-carrier-protein] dehydratase: CBF45_08475.
16) trans-Dec-2-enoyl-[acp] => Decanoyl-[acp]. Decanoyl-[acp] + NAD+ <=> trans-Dec-2-enoyl-[acp] + NADH + H+ (R04961, EC 1.3.1.9). Catalysed by enoyl-[acyl-carrier protein] reductase I: CBF45_09820, CBF45_15455. Alternatively: Decanoyl-[acp] + NADP+ <=> trans-Dec-2-enoyl-[acp] + NADPH + H+ (R04962, EC 1.3.1.10). Catalysed by enoyl-[acyl-carrier protein] reductase I: CBF45_09820, CBF45_15455.
17) Decanoyl-[acp] + Malonyl-[acyl-carrier protein] => 3-Oxododecanoyl-[acp]. Decanoyl-[acp] + Malonyl-[acyl-carrier protein] <=> 3-Oxododecanoyl-[acp] + CO2 + Acyl-carrier protein (R04963, EC 2.3.1.179). Catalysed by 3-oxoacyl-[acyl-carrier-protein] synthase II: CBF45_13755.
18) 3-Oxododecanoyl-[acp] => (3R)-3-Hydroxydodecanoyl-[acyl-carrier protein]. (3R)-3-Hydroxydodecanoyl-[acyl-carrier protein] + NADP+ <=> 3-Oxododecanoyl-[acp] + NADPH + H+ (R04964, EC 1.1.1.100). Catalysed by 3-oxoacyl-[acyl-carrier protein] reductase: CBF45_11140, CBF45_12510, fabG, CBF45_17450.
19) (3R)-3-Hydroxydodecanoyl-[acyl-carrier protein] => trans-Dodec-2-enoyl-[acp]. (3R)-3-Hydroxydodecanoyl-[acyl-carrier protein] <=> trans-Dodec-2-enoyl-[acp] + H2O (R04965, EC 4.2.1.59). Catalysed by 3-hydroxyacyl-[acyl-carrier-protein] dehydratase: CBF45_08475.
20) trans-Dodec-2-enoyl-[acp] => Dodecanoyl-[acyl-carrier protein]. Dodecanoyl-[acyl-carrier protein] + NAD+ <=> trans-Dodec-2-enoyl-[acp] + NADH + H+ (R04724, EC 1.3.1.9). Catalysed by enoyl-[acyl-carrier protein] reductase I: CBF45_09820, CBF45_15455. Alternatively: Dodecanoyl-[acyl-carrier protein] + NADP+ <=> trans-Dodec-2-enoyl-[acp] + NADPH + H+ (R04725, EC 1.3.1.10). Catalysed by enoyl-[acyl-carrier protein] reductase I: CBF45_09820, CBF45_15455.
21) Dodecanoyl-[acyl-carrier protein] + Malonyl-[acyl-carrier protein] => 3-Oxotetradecanoyl-[acp]. Dodecanoyl-[acyl-carrier protein] + Malonyl-[acyl-carrier protein] <=> 3-Oxotetradecanoyl-[acp] + CO2 + Acyl-carrier protein (R04726, EC 2.3.1.179). Catalysed by 3-oxoacyl-[acyl-carrier-protein] synthase II: CBF45_13755.
22) 3-Oxotetradecanoyl-[acp] => (3R)-3-Hydroxytetradecanoyl-[acyl-carrier protein]. (3R)-3-Hydroxytetradecanoyl-[acyl-carrier protein] + NADP+ <=> 3-Oxotetradecanoyl-[acp] + NADPH + H+ (R04566, EC 1.1.1.100). Catalysed by 3-oxoacyl-[acyl-carrier protein] reductase: CBF45_11140, CBF45_12510, fabG, CBF45_17450.
23) (3R)-3-Hydroxytetradecanoyl-[acyl-carrier protein] => trans-Tetradec-2-enoyl-[acp]. (3R)-3-Hydroxytetradecanoyl-[acyl-carrier protein] <=> trans-Tetradec-2-enoyl-[acp] + H2O (R04568, EC 4.2.1.59). Catalysed by 3-hydroxyacyl-[acyl-carrier-protein] dehydratase: CBF45_08475.
24) trans-Tetradec-2-enoyl-[acp] => Tetradecanoyl-[acp]. Tetradecanoyl-[acp] + NAD+ <=> trans-Tetradec-2-enoyl-[acp] + NADH + H+ (R04966, EC 1.3.1.9). Catalysed by enoyl-[acyl-carrier protein] reductase I: CBF45_09820, CBF45_15455. Alternatively: Tetradecanoyl-[acp] + NADP+ <=> trans-Tetradec-2-enoyl-[acp] + NADPH + H+ (R04967, EC 1.3.1.10). Catalysed by enoyl-[acyl-carrier protein] reductase I: CBF45_09820, CBF45_15455.
25) Tetradecanoyl-[acp] + Malonyl-[acyl-carrier protein] => 3-Oxohexadecanoyl-[acp]. Tetradecanoyl-[acp] + Malonyl-[acyl-carrier protein] <=> 3-Oxohexadecanoyl-[acp] + CO2 + Acyl-carrier protein (R04968, EC 2.3.1.179). Catalysed by 3-oxoacyl-[acyl-carrier-protein] synthase II: CBF45_13755.
26) 3-Oxohexadecanoyl-[acp] => (3R)-3-Hydroxypalmitoyl-[acyl-carrier protein]. (3R)-3-Hydroxypalmitoyl-[acyl-carrier protein] + NADP+ <=> 3-Oxohexadecanoyl-[acp] + NADPH + H+ (R04543, EC 1.1.1.100). Catalysed by 3-oxoacyl-[acyl-carrier protein] reductase: CBF45_11140, CBF45_12510, fabG, CBF45_17450.
27) (3R)-3-Hydroxypalmitoyl-[acyl-carrier protein] => trans-Hexadec-2-enoyl-[acp]. (3R)-3-Hydroxypalmitoyl-[acyl-carrier protein] <=> trans-Hexadec-2-enoyl-[acp] + H2O (R04544, EC 4.2.1.59). Catalysed by 3-hydroxyacyl-[acyl-carrier-protein] dehydratase: CBF45_08475.
28) trans-Hexadec-2-enoyl-[acp] => Hexadecanoyl-[acp]. Hexadecanoyl-[acp] + NAD+ <=> trans-Hexadec-2-enoyl-[acp] + NADH + H+ (R04969, EC 1.3.1.9). Catalysed by enoyl-[acyl-carrier protein] reductase I: CBF45_09820, CBF45_15455. Alternatively: Hexadecanoyl-[acp] + NADP+ <=> trans-Hexadec-2-enoyl-[acp] + NADPH + H+ (R04970, EC 1.3.1.10). Catalysed by enoyl-[acyl-carrier protein] reductase I: CBF45_09820, CBF45_15455.

## beta-Oxidation (module M00087, complete in this genome)
1) Palmitoyl-CoA => trans-Hexadec-2-enoyl-CoA. Palmitoyl-CoA + FAD <=> trans-Hexadec-2-enoyl-CoA + FADH2 (R01279, EC 1.3.99.-). Catalysed by acyl-CoA dehydrogenase: CBF45_01900.
2) trans-Hexadec-2-enoyl-CoA <=> (S)-3-Hydroxyhexadecanoyl-CoA. (S)-3-Hydroxyhexadecanoyl-CoA <=> trans-Hexadec-2-enoyl-CoA + H2O (R04738, EC 4.2.1.17). Catalysed by 3-hydroxyacyl-CoA dehydrogenase / enoyl-CoA hydratase / 3-hydroxybutyryl-CoA epimerase: CBF45_01910.
3) (S)-3-Hydroxyhexadecanoyl-CoA <=> 3-Oxopalmitoyl-CoA. (S)-3-Hydroxyhexadecanoyl-CoA + NAD+ <=> 3-Oxopalmitoyl-CoA + NADH + H+ (R04737, EC 1.1.1.35). Catalysed by 3-hydroxyacyl-CoA dehydrogenase / enoyl-CoA hydratase / 3-hydroxybutyryl-CoA epimerase: CBF45_01910; 3-hydroxyacyl-CoA dehydrogenase: CBF45_01920, CBF45_03450, CBF45_11860, CBF45_13510.
4) 3-Oxopalmitoyl-CoA <=> Tetradecanoyl-CoA + Acetyl-CoA. Tetradecanoyl-CoA + Acetyl-CoA <=> CoA + 3-Oxopalmitoyl-CoA (R03991, EC 2.3.1.16). Catalysed by acetyl-CoA acyltransferase: CBF45_01925, CBF45_11855.
5) Tetradecanoyl-CoA => trans-Tetradec-2-enoyl-CoA. Tetradecanoyl-CoA + FAD <=> trans-Tetradec-2-enoyl-CoA + FADH2 (R03990, EC 1.3.99.-). Catalysed by acyl-CoA dehydrogenase: CBF45_01900.
6) trans-Tetradec-2-enoyl-CoA <=> (S)-3-Hydroxytetradecanoyl-CoA. (S)-3-Hydroxytetradecanoyl-CoA <=> trans-Tetradec-2-enoyl-CoA + H2O (R04740, EC 4.2.1.17). Catalysed by 3-hydroxyacyl-CoA dehydrogenase / enoyl-CoA hydratase / 3-hydroxybutyryl-CoA epimerase: CBF45_01910.
7) (S)-3-Hydroxytetradecanoyl-CoA <=> 3-Oxotetradecanoyl-CoA. (S)-3-Hydroxytetradecanoyl-CoA + NAD+ <=> 3-Oxotetradecanoyl-CoA + NADH (R04739, EC 1.1.1.35). Catalysed by 3-hydroxyacyl-CoA dehydrogenase / enoyl-CoA hydratase / 3-hydroxybutyryl-CoA epimerase: CBF45_01910; 3-hydroxyacyl-CoA dehydrogenase: CBF45_01920, CBF45_03450, CBF45_11860, CBF45_13510.
8) 3-Oxotetradecanoyl-CoA <=> Lauroyl-CoA + Acetyl-CoA. Lauroyl-CoA + Acetyl-CoA <=> CoA + 3-Oxotetradecanoyl-CoA (R03858, EC 2.3.1.16). Catalysed by acetyl-CoA acyltransferase: CBF45_01925, CBF45_11855.
9) Lauroyl-CoA => 2-trans-Dodecenoyl-CoA. Lauroyl-CoA + FAD <=> 2-trans-Dodecenoyl-CoA + FADH2 (R03857, EC 1.3.99.-). Catalysed by acyl-CoA dehydrogenase: CBF45_01900.
10) 2-trans-Dodecenoyl-CoA <=> (S)-3-Hydroxydodecanoyl-CoA. (S)-3-Hydroxydodecanoyl-CoA <=> 2-trans-Dodecenoyl-CoA + H2O (R04170, EC 4.2.1.17). Catalysed by 3-hydroxyacyl-CoA dehydrogenase / enoyl-CoA hydratase / 3-hydroxybutyryl-CoA epimerase: CBF45_01910.
11) (S)-3-Hydroxydodecanoyl-CoA <=> 3-Oxododecanoyl-CoA. (S)-3-Hydroxydodecanoyl-CoA + NAD+ <=> 3-Oxododecanoyl-CoA + NADH + H+ (R04741, EC 1.1.1.35). Catalysed by 3-hydroxyacyl-CoA dehydrogenase / enoyl-CoA hydratase / 3-hydroxybutyryl-CoA epimerase: CBF45_01910; 3-hydroxyacyl-CoA dehydrogenase: CBF45_01920, CBF45_03450, CBF45_11860, CBF45_13510.
12) 3-Oxododecanoyl-CoA <=> Decanoyl-CoA + Acetyl-CoA. Decanoyl-CoA + Acetyl-CoA <=> CoA + 3-Oxododecanoyl-CoA (R04742, EC 2.3.1.16). Catalysed by acetyl-CoA acyltransferase: CBF45_01925, CBF45_11855.
13) Decanoyl-CoA => trans-Dec-2-enoyl-CoA. Decanoyl-CoA + FAD <=> trans-Dec-2-enoyl-CoA + FADH2 (R04754, EC 1.3.99.-). Catalysed by acyl-CoA dehydrogenase: CBF45_01900.
14) trans-Dec-2-enoyl-CoA <=> (S)-Hydroxydecanoyl-CoA. (S)-Hydroxydecanoyl-CoA <=> trans-Dec-2-enoyl-CoA + H2O (R04744, EC 4.2.1.17). Catalysed by 3-hydroxyacyl-CoA dehydrogenase / enoyl-CoA hydratase / 3-hydroxybutyryl-CoA epimerase: CBF45_01910.
15) (S)-Hydroxydecanoyl-CoA <=> 3-Oxodecanoyl-CoA. (S)-Hydroxydecanoyl-CoA + NAD+ <=> 3-Oxodecanoyl-CoA + NADH + H+ (R04743, EC 1.1.1.35). Catalysed by 3-hydroxyacyl-CoA dehydrogenase: CBF45_01920, CBF45_03450, CBF45_11860, CBF45_13510.
16) 3-Oxodecanoyl-CoA <=> Octanoyl-CoA + Acetyl-CoA. Octanoyl-CoA + Acetyl-CoA <=> CoA + 3-Oxodecanoyl-CoA (R03778, EC 2.3.1.16). Catalysed by acetyl-CoA acyltransferase: CBF45_01925, CBF45_11855.
17) Octanoyl-CoA => trans-Oct-2-enoyl-CoA. Octanoyl-CoA + FAD <=> trans-Oct-2-enoyl-CoA + FADH2 (R03777, EC 1.3.99.-). Catalysed by acyl-CoA dehydrogenase: CBF45_01900.
18) trans-Oct-2-enoyl-CoA <=> (S)-3-Hydroxyoctanoyl-CoA. (S)-3-Hydroxyoctanoyl-CoA <=> trans-Oct-2-enoyl-CoA + H2O (R04746, EC 4.2.1.17). Catalysed by 3-hydroxyacyl-CoA dehydrogenase / enoyl-CoA hydratase / 3-hydroxybutyryl-CoA epimerase: CBF45_01910.
19) (S)-3-Hydroxyoctanoyl-CoA <=> 3-Oxooctanoyl-CoA. (S)-3-Hydroxyoctanoyl-CoA + NAD+ <=> 3-Oxooctanoyl-CoA + NADH + H+ (R04745, EC 1.1.1.35). Catalysed by 3-hydroxyacyl-CoA dehydrogenase / enoyl-CoA hydratase / 3-hydroxybutyryl-CoA epimerase: CBF45_01910; 3-hydroxyacyl-CoA dehydrogenase: CBF45_01920, CBF45_03450, CBF45_11860, CBF45_13510.
20) 3-Oxooctanoyl-CoA <=> Hexanoyl-CoA + Acetyl-CoA. Hexanoyl-CoA + Acetyl-CoA <=> CoA + 3-Oxooctanoyl-CoA (R04747, EC 2.3.1.16). Catalysed by acetyl-CoA acyltransferase: CBF45_01925, CBF45_11855.
21) Hexanoyl-CoA => trans-Hex-2-enoyl-CoA. Hexanoyl-CoA + FAD <=> trans-Hex-2-enoyl-CoA + FADH2 (R04751, EC 1.3.99.-). Catalysed by acyl-CoA dehydrogenase: CBF45_01900.
22) trans-Hex-2-enoyl-CoA <=> (S)-Hydroxyhexanoyl-CoA. (S)-Hydroxyhexanoyl-CoA <=> trans-Hex-2-enoyl-CoA + H2O (R04749, EC 4.2.1.17). Catalysed by 3-hydroxyacyl-CoA dehydrogenase / enoyl-CoA hydratase / 3-hydroxybutyryl-CoA epimerase: CBF45_01910.
23) (S)-Hydroxyhexanoyl-CoA <=> 3-Oxohexanoyl-CoA. (S)-Hydroxyhexanoyl-CoA + NAD+ <=> 3-Oxohexanoyl-CoA + NADH + H+ (R04748, EC 1.1.1.35). Catalysed by 3-hydroxyacyl-CoA dehydrogenase / enoyl-CoA hydratase / 3-hydroxybutyryl-CoA epimerase: CBF45_01910; 3-hydroxyacyl-CoA dehydrogenase: CBF45_01920, CBF45_03450, CBF45_11860, CBF45_13510.
24) 3-Oxohexanoyl-CoA <=> Butanoyl-CoA + Acetyl-CoA. Acetyl-CoA + Butanoyl-CoA <=> CoA + 3-Oxohexanoyl-CoA (R01177, EC 2.3.1.16, 2.3.1.9). Catalysed by acetyl-CoA C-acetyltransferase: CBF45_01905, CBF45_03320, CBF45_09840; acetyl-CoA acyltransferase: CBF45_01925, CBF45_11855.
25) Butanoyl-CoA <=> Crotonoyl-CoA. Butanoyl-CoA + FAD <=> FADH2 + Crotonoyl-CoA (R01175, EC 1.3.99.-). Catalysed by acyl-CoA dehydrogenase: CBF45_01900.
26) Crotonoyl-CoA <=> (S)-3-Hydroxybutanoyl-CoA. (S)-3-Hydroxybutanoyl-CoA <=> Crotonoyl-CoA + H2O (R03026, EC 4.2.1.17). Catalysed by 3-hydroxyacyl-CoA dehydrogenase / enoyl-CoA hydratase / 3-hydroxybutyryl-CoA epimerase: CBF45_01910.
27) (S)-3-Hydroxybutanoyl-CoA <=> Acetoacetyl-CoA. (S)-3-Hydroxybutanoyl-CoA + NAD+ <=> Acetoacetyl-CoA + NADH + H+ (R01975, EC 1.1.1.35). Catalysed by 3-hydroxyacyl-CoA dehydrogenase / enoyl-CoA hydratase / 3-hydroxybutyryl-CoA epimerase: CBF45_01910; 3-hydroxyacyl-CoA dehydrogenase: CBF45_01920, CBF45_03450, CBF45_11860, CBF45_13510.
28) Acetoacetyl-CoA <=> Acetyl-CoA. 2 Acetyl-CoA <=> CoA + Acetoacetyl-CoA (R00238, EC 2.3.1.16, 2.3.1.9). Catalysed by acetyl-CoA C-acetyltransferase: CBF45_01905, CBF45_03320, CBF45_09840; acetyl-CoA acyltransferase: CBF45_01925, CBF45_11855.

## Fatty acid biosynthesis, initiation (module M00082, complete in this genome)
1) Acetyl-CoA => Malonyl-CoA. ATP + Acetyl-CoA + HCO3- <=> ADP + Orthophosphate + Malonyl-CoA (R00742, EC 6.4.1.2). Catalysed by acetyl-CoA carboxylase, biotin carboxylase subunit: CBF45_00735; acetyl-CoA carboxylase carboxyl transferase subunit alpha: CBF45_11790; acetyl-CoA carboxylase carboxyl transferase subunit beta: CBF45_13875; acetyl-CoA carboxylase biotin carboxyl carrier protein: CBF45_00730; acetyl-CoA/propionyl-CoA/long-chain acyl-CoA carboxylase, biotin carboxylase, biotin carboxyl carrier protein: CBF45_04790.
2) Malonyl-CoA => Malonyl-[acyl-carrier protein]. Malonyl-CoA + Acyl-carrier protein <=> CoA + Malonyl-[acyl-carrier protein] (R01626, EC 2.3.1.39). Catalysed by [acyl-carrier-protein] S-malonyltransferase: CBF45_13770.
3) From the substrate of step 1: Acetyl-CoA => Acetyl-[acyl-carrier protein]. Reaction R01624. No gene is listed for this step.
4) Acetyl-[acyl-carrier protein] + Malonyl-[acyl-carrier protein] => Acetoacetyl-[acp]. Reaction R04355 (CBF45_13755), as in step 1 of module M00083.
Alternative to steps 3-4: Acetyl-CoA + Malonyl-[acyl-carrier protein] => Acetoacetyl-[acp]. Acetyl-CoA + Malonyl-[acyl-carrier protein] <=> Acetoacetyl-[acp] + CoA + CO2 (R10707, EC 2.3.1.180). Catalysed by 3-oxoacyl-[acyl-carrier-protein] synthase III: CBF45_04755, CBF45_13775.

## Further reactions
Hexadecanoic acid => Palmitoyl-CoA. ATP + Hexadecanoic acid + CoA <=> AMP + Palmitoyl-CoA + Diphosphate (R01280, EC 6.2.1.3). Catalysed by long-chain-fatty-acid---CoA ligase: CBF45_01935.
Hexadecanoyl-[acp] => 3-Oxostearoyl-[acp]. Hexadecanoyl-[acp] + Malonyl-[acyl-carrier protein] <=> 3-Oxostearoyl-[acp] + Acyl-carrier protein + CO2 (R07762, EC 2.3.1.179). Catalysed by 3-oxoacyl-[acyl-carrier-protein] synthase II: CBF45_13755.
3-Oxostearoyl-[acp] => (3R)-3-Hydroxyoctadecanoyl-[acyl-carrier protein]. 3-Oxostearoyl-[acp] + NADPH + H+ <=> (3R)-3-Hydroxyoctadecanoyl-[acyl-carrier protein] + NADP+ (R07763, EC 1.1.1.100). Catalysed by 3-oxoacyl-[acyl-carrier protein] reductase: CBF45_11140, CBF45_12510, fabG, CBF45_17450.
(3R)-3-Hydroxyoctadecanoyl-[acyl-carrier protein] => (2E)-Octadecenoyl-[acp]. (3R)-3-Hydroxyoctadecanoyl-[acyl-carrier protein] <=> (2E)-Octadecenoyl-[acp] + H2O (R07764, EC 2.3.1.-, 4.2.1.-). Catalysed by 3-hydroxyacyl-[acyl-carrier-protein] dehydratase: CBF45_08475.
(2E)-Octadecenoyl-[acp] => Octadecanoyl-[acyl-carrier protein]. (2E)-Octadecenoyl-[acp] + NADH + H+ <=> Octadecanoyl-[acyl-carrier protein] + NAD+ (R07765, EC 1.3.1.9). Catalysed by enoyl-[acyl-carrier protein] reductase I: CBF45_09820, CBF45_15455.
Links Stearoyl-CoA and Oleoyl-CoA. Stearoyl-CoA + 2 Ferrocytochrome b5 + Oxygen + 2 H+ <=> Oleoyl-CoA + 2 Ferricytochrome b5 + 2 H2O (R02222, EC 1.14.19.1). Catalysed by stearoyl-CoA desaturase (Delta-9 desaturase): CBF45_07245.

## Modules complete in this genome
beta-Oxidation, acyl-CoA synthesis (M00086)
Fatty acid biosynthesis, initiation (M00082)
Fatty acid biosynthesis, elongation (M00083)
beta-Oxidation (M00087)
